Pathway: Streptomycin biosynthesis - Limnohabitans sp. INBF002
KEGG pathway limi00521
Organism: Limnohabitans sp. INBF002 (Prokaryotes > Bacteria > Betaproteobacteria > Limnohabitans)
Derived from the reference map by orthology, which does not show that the pathway is active here.
Only part of this genome's gene assignments is listed here.
Class: Metabolism > Biosynthesis of other secondary metabolites

## dTDP-L-Rha biosynthesis, Glc-1P => dTDP-L-Rha (module M00793, complete in this genome)
Step 1: D-Glucose 1-phosphate => dTDP-glucose. dTTP + D-Glucose 1-phosphate <=> Diphosphate + dTDP-glucose (R02328, EC 2.7.7.24). Catalysed by glucose-1-phosphate thymidylyltransferase: rmlA (LINBF2_02700).
Step 2: dTDP-glucose => dTDP-4-oxo-6-deoxy-D-glucose. dTDP-glucose <=> dTDP-4-oxo-6-deoxy-D-glucose + H2O (R06513, EC 4.2.1.46). Catalysed by dTDP-glucose 4,6-dehydratase: rmlB (LINBF2_02680).
Step 3: dTDP-4-oxo-6-deoxy-D-glucose <=> dTDP-4-dehydro-beta-L-rhamnose (R06514, EC 5.1.3.13). Catalysed by dTDP-4-dehydrorhamnose 3,5-epimerase: rfbC (LINBF2_02710).
Step 4: dTDP-4-dehydro-beta-L-rhamnose => dTDP-L-rhamnose. dTDP-L-rhamnose + NADP+ <=> dTDP-4-dehydro-beta-L-rhamnose + NADPH + H+ (R02777, EC 1.1.1.133). Catalysed by dTDP-4-dehydrorhamnose reductase: rfbD (LINBF2_02690).

## Further reactions
- D-Glucose 1-phosphate <=> D-Glucose 6-phosphate (R08639, EC 5.4.2.2). Catalysed by phosphomannomutase / phosphoglucomutase: pgm (LINBF2_07090).
- 1D-myo-Inositol 3-phosphate => myo-Inositol. 1D-myo-Inositol 3-phosphate + H2O <=> myo-Inositol + Orthophosphate (R01187, EC 3.1.3.25). Catalysed by myo-inositol-1(or 4)-monophosphatase: suhB (LINBF2_07550).

## Modules complete in this genome
- dTDP-L-Rha biosynthesis, Glc-1P => dTDP-L-Rha (M00793)
